One subsystem of Recon1 (opencobra/cobratoolbox), a genome-scale metabolic model of Homo sapiens: 7 reactions and 92 genes.

1. NADH2-u10m
   5 H+ [mitochondrion] + NADH [mitochondrion] + ubiquinone-10 [mitochondrion] => 4 H+ [cytosol] + NAD+ [mitochondrion] + Ubiquinol-10 [mitochondrion]
   Genes: (NDUFB9) and (NDUFS2) and (NDUFS1) and (NDUFA12) and (NDUFA6) and (NDUFB3) and (NDUFB4) and (NDUFS6) and (NDUFA3) and (NDUFC2) and (NDUFA1) and (NDUFS7) and (NDUFS8) and (NDUFC1) and (NDUFV3) and (NDUFA10) and (NDUFS5) and (NDUFB10) and (MT-ND3) and (NDUFS3) and (TUSC3) and (MT-ND6) and (MT-ND4L) and (NDUFB6) and (NDUFB1) and (NDUFA7) and (NDUFV1) and (NDUFA5) and (MT-ND4) and (COXFA4) and (NDUFA13) and (NDUFB8) and (NDUFA9) and (NDUFB5) and (NDUFA11) and (NDUFS4) and (NDUFB7) and (MT-ND2) and (NDUFA2) and (NDUFA8) and (NDUFB2) and (NDUFAB1) and (MT-ND1) and (MT-ND5) and (NDUFV2) or (NDUFB9) and (NDUFS2) and (NDUFS1) and (NDUFA6) and (NDUFA12) and (NDUFB3) and (NDUFB4) and (NDUFS6) and (NDUFC2) and (NDUFA3) and (NDUFA1) and (NDUFS7) and (NDUFS8) and (NDUFB6) and (NDUFC1) and (NDUFA10) and (NDUFS5) and (NDUFB10) and (MT-ND3) and (TUSC3) and (NDUFS3) and (MT-ND6) and (MT-ND4L) and (NDUFB1) and (NDUFA7) and (NDUFV1) and (NDUFA5) and (MT-ND4) and (COXFA4) and (NDUFA13) and (NDUFB8) and (NDUFA9) and (NDUFA11) and (NDUFB5) and (NDUFS4) and (NDUFB7) and (MT-ND2) and (NDUFA2) and (NDUFA8) and (NDUFB2) and (NDUFAB1) and (MT-ND1) and (NDUFV3) and (NDUFV2) and (MT-ND5) or (NDUFB9) and (NDUFS2) and (NDUFS1) and (NDUFA6) and (NDUFA12) and (NDUFB3) and (NDUFB4) and (NDUFS6) and (NDUFC2) and (NDUFA3) and (NDUFA1) and (NDUFS7) and (NDUFS8) and (TUSC3) and (NDUFC1) and (NDUFA10) and (NDUFS5) and (MT-ND3) and (NDUFB10) and (NDUFS3) and (MT-ND6) and (NDUFB6) and (MT-ND4L) and (NDUFB1) and (NDUFA7) and (NDUFV1) and (NDUFA5) and (MT-ND4) and (COXFA4) and (NDUFA13) and (NDUFB8) and (NDUFA9) and (NDUFB5) and (NDUFA11) and (NDUFS4) and (NDUFB7) and (MT-ND2) and (NDUFA2) and (NDUFA8) and (NDUFB2) and (NDUFAB1) and (NDUFV3) and (MT-ND1) and (MT-ND5) and (NDUFV2) or (NDUFB9) and (NDUFS2) and (NDUFS1) and (NDUFA12) and (NDUFA6) and (NDUFB3) and (NDUFB4) and (NDUFS6) and (NDUFA3) and (NDUFC2) and (NDUFS7) and (NDUFA1) and (NDUFS8) and (NDUFB6) and (NDUFC1) and (NDUFV3) and (NDUFA10) and (NDUFS5) and (MT-ND3) and (NDUFB10) and (NDUFS3) and (TUSC3) and (MT-ND6) and (MT-ND4L) and (NDUFB1) and (NDUFA7) and (NDUFV1) and (NDUFA5) and (MT-ND4) and (COXFA4) and (NDUFA13) and (NDUFB8) and (NDUFA9) and (NDUFA11) and (NDUFB5) and (NDUFS4) and (NDUFB7) and (MT-ND2) and (NDUFA2) and (NDUFA8) and (NDUFB2) and (MT-ND1) and (NDUFAB1) and (NDUFV2) and (MT-ND5) or (NDUFB9) and (NDUFS2) and (NDUFS1) and (NDUFA12) and (NDUFA6) and (NDUFB3) and (NDUFB4) and (NDUFS6) and (NDUFA3) and (NDUFC2) and (NDUFA1) and (NDUFS7) and (NDUFS8) and (TUSC3) and (NDUFC1) and (NDUFV3) and (NDUFA10) and (NDUFS5) and (NDUFB10) and (MT-ND3) and (NDUFS3) and (MT-ND6) and (NDUFB6) and (MT-ND4L) and (NDUFB1) and (NDUFA7) and (NDUFA5) and (NDUFV1) and (MT-ND4) and (COXFA4) and (NDUFA13) and (NDUFB8) and (NDUFA9) and (NDUFA11) and (NDUFB5) and (NDUFS4) and (MT-ND2) and (NDUFB7) and (NDUFA2) and (NDUFA8) and (NDUFB2) and (NDUFAB1) and (MT-ND1) and (MT-ND5) and (NDUFV2) or (NDUFB9) and (NDUFS2) and (NDUFS1) and (NDUFA6) and (NDUFA12) and (NDUFB3) and (NDUFB4) and (NDUFS6) and (NDUFC2) and (NDUFA3) and (NDUFS7) and (NDUFA1) and (NDUFS8) and (TUSC3) and (NDUFB6) and (NDUFC1) and (NDUFA10) and (NDUFS5) and (NDUFB10) and (MT-ND3) and (NDUFS3) and (MT-ND6) and (MT-ND4L) and (NDUFB1) and (NDUFA7) and (NDUFA5) and (NDUFV1) and (MT-ND4) and (COXFA4) and (NDUFA13) and (NDUFB8) and (NDUFA9) and (NDUFB5) and (NDUFA11) and (NDUFS4) and (MT-ND2) and (NDUFB7) and (NDUFA2) and (NDUFA8) and (NDUFB2) and (NDUFAB1) and (NDUFV3) and (MT-ND1) and (MT-ND5) and (NDUFV2) or (NDUFB9) and (NDUFS2) and (NDUFS1) and (NDUFA6) and (NDUFA12) and (NDUFB3) and (NDUFB4) and (NDUFS6) and (NDUFC2) and (NDUFA3) and (NDUFS7) and (NDUFA1) and (NDUFS8) and (NDUFC1) and (NDUFA10) and (NDUFS5) and (MT-ND3) and (NDUFB10) and (NDUFS3) and (TUSC3) and (MT-ND6) and (NDUFB6) and (MT-ND4L) and (NDUFB1) and (NDUFA7) and (NDUFV1) and (NDUFA5) and (MT-ND4) and (COXFA4) and (NDUFA13) and (NDUFB8) and (NDUFA9) and (NDUFB5) and (NDUFA11) and (NDUFS4) and (NDUFB7) and (MT-ND2) and (NDUFA2) and (NDUFA8) and (NDUFB2) and (NDUFAB1) and (MT-ND1) and (NDUFV3) and (MT-ND5) and (NDUFV2) or (NDUFB9) and (NDUFS2) and (NDUFS1) and (NDUFA6) and (NDUFA12) and (NDUFB3) and (NDUFB4) and (NDUFS6) and (NDUFC2) and (NDUFA3) and (NDUFA1) and (NDUFS7) and (NDUFS8) and (TUSC3) and (NDUFB6) and (NDUFC1) and (NDUFV3) and (NDUFA10) and (NDUFS5) and (NDUFB10) and (MT-ND3) and (NDUFS3) and (MT-ND6) and (MT-ND4L) and (NDUFB1) and (NDUFA7) and (NDUFA5) and (NDUFV1) and (MT-ND4) and (COXFA4) and (NDUFA13) and (NDUFB8) and (NDUFA9) and (NDUFB5) and (NDUFA11) and (NDUFS4) and (NDUFB7) and (MT-ND2) and (NDUFA2) and (NDUFA8) and (NDUFB2) and (NDUFAB1) and (MT-ND1) and (MT-ND5) and (NDUFV2)

2. Inorganic diphosphatase, EC 3.6.1.1
   diphosphate(3-) + H2O => H+ + 2 phosphate  (cytosol)
   Genes: PPA1

3. Inorganic diphosphatase, EC 3.6.1.1
   H2O + diphosphate(3-) => H+ + 2 phosphate  (mitochondrion)
   Genes: (PPA2) or (PPA2) or (PPA2) or (PPA2)

4. ATP synthase (four protons for one ATP), EC 3.6.3.14
   4 H+ [cytosol] + ADP [mitochondrion] + phosphate [mitochondrion] => 3 H+ [mitochondrion] + H2O [mitochondrion] + ATP(4-) [mitochondrion]
   Genes: (ATP5F1A and ATP5F1C and ATP5F1D and ATP5F1B and ATP5F1E or ATP5F1D and ATP5F1B and ATP5F1A and ATP5F1C and ATP5F1E or ATP5F1D and ATP5F1A and ATP5F1B and ATP5F1C and ATP5F1E or ATP5F1D and ATP5F1C and ATP5F1B and ATP5F1A and ATP5F1E or ATP5F1D and ATP5F1C and ATP5F1A and ATP5F1E and ATP5F1B or ATP5F1D and ATP5F1E and ATP5F1B and ATP5F1A and ATP5F1C or ATP5F1D and ATP5F1C and ATP5F1A and ATP5F1B and ATP5F1E or ATP5F1D and ATP5F1C and ATP5F1E and ATP5F1B and ATP5F1A or ATP5F1D and ATP5F1B and ATP5F1A and ATP5F1C and ATP5F1E or ATP5F1A and ATP5F1D and ATP5F1E and ATP5F1B and ATP5F1C or ATP5F1D and ATP5F1A and ATP5F1B and ATP5F1C and ATP5F1E or ATP5F1D and ATP5F1A and ATP5F1E and ATP5F1B and ATP5F1C or ATP5F1C and ATP5F1D and ATP5F1A and ATP5F1B and ATP5F1E or ATP5F1D and ATP5F1A and ATP5F1C and ATP5F1B and ATP5F1E or ATP5F1A and ATP5F1C and ATP5F1D and ATP5F1E and ATP5F1B or ATP5F1C and ATP5F1D and ATP5F1E and ATP5F1B and ATP5F1A or ATP5F1D and ATP5F1A and ATP5F1E and ATP5F1B and ATP5F1C or ATP5F1A and ATP5F1D and ATP5F1B and ATP5F1C and ATP5F1E or ATP5F1D and ATP5F1A and ATP5F1E and ATP5F1B and ATP5F1C or ATP5F1C and ATP5F1D and ATP5F1A and ATP5F1E and ATP5F1B or ATP5F1D and ATP5F1E and ATP5F1B and ATP5F1A and ATP5F1C or ATP5F1C and ATP5F1D and ATP5F1B and ATP5F1A and ATP5F1E or ATP5F1D and ATP5F1A and ATP5F1C and ATP5F1E and ATP5F1B or ATP5F1D and ATP5F1A and ATP5F1B and ATP5F1C and ATP5F1E) and (ATP5MG and NSF and ATP5PD and ATP5MF and ATP5PB and ATP5PF and ATP5MC3 and ATP5ME or NSF and ATP5PF and ATP5ME and ATP5MC1 and ATP5PB and ATP5MG and ATP5PD and ATP5MF or ATP5MG and NSF and ATP5MC1 and ATP5PD and ATP5PB and ATP5PF and ATP5MF and ATP5ME or ATP5MG and ATP5MC3 and NSF and ATP5PD and ATP5MF and ATP5PF and ATP5ME and ATP5PB or NSF and ATP5MF and ATP5PB and ATP5PD and ATP5ME and ATP5MC1 and ATP5MG and ATP5PF or ATP5MG and NSF and ATP5MC1 and ATP5PF and ATP5MF and ATP5PD and ATP5ME and ATP5PB or ATP5MG and ATP5MC2 and NSF and ATP5PD and ATP5MF and ATP5PB and ATP5PF and ATP5ME or ATP5MC3 and NSF and ATP5PF and ATP5PB and ATP5PD and ATP5ME and ATP5MG and ATP5MF or NSF and ATP5PB and ATP5PD and ATP5ME and ATP5MG and ATP5PF and ATP5MC3 and ATP5MF or ATP5MG and NSF and ATP5PD and ATP5PB and ATP5PF and ATP5MF and ATP5MC3 and ATP5ME or NSF and ATP5PD and ATP5PB and ATP5PF and ATP5ME and ATP5MG and ATP5MF and ATP5MC3 or ATP5MG and NSF and ATP5PD and ATP5PB and ATP5MF and ATP5PF and ATP5ME and ATP5MC1 or NSF and ATP5MF and ATP5PD and ATP5PB and ATP5ME and ATP5MG and ATP5MC2 and ATP5PF or NSF and ATP5PD and ATP5ME and ATP5PB and ATP5MG and ATP5PF and ATP5MC3 and ATP5MF or ATP5MC3 and NSF and ATP5PD and ATP5PF and ATP5ME and ATP5PB and ATP5MG and ATP5MF or ATP5MG and ATP5PD and NSF and ATP5MF and ATP5MC2 and ATP5ME and ATP5PF and ATP5PB or NSF and ATP5PD and ATP5PB and ATP5ME and ATP5MG and ATP5MC2 and ATP5MF and ATP5PF or ATP5MC3 and NSF and ATP5MF and ATP5PD and ATP5PF and ATP5ME and ATP5PB and ATP5MG or ATP5MG and ATP5MC3 and NSF and ATP5PD and ATP5PF and ATP5MF and ATP5ME and ATP5PB or ATP5MG and ATP5MC2 and NSF and ATP5PD and ATP5MF and ATP5PB and ATP5PF and ATP5ME or ATP5MG and ATP5MC3 and NSF and ATP5PD and ATP5PF and ATP5MF and ATP5ME and ATP5PB or ATP5MG and NSF and ATP5MC1 and ATP5MF and ATP5PB and ATP5PD and ATP5PF and ATP5ME or ATP5MG and NSF and ATP5MC1 and ATP5PD and ATP5PB and ATP5PF and ATP5MF and ATP5ME or NSF and ATP5PD and ATP5PB and ATP5ME and ATP5MG and ATP5MC3 and ATP5MF and ATP5PF or NSF and ATP5PD and ATP5PF and ATP5ME and ATP5PB and ATP5MG and ATP5MC2 and ATP5MF or NSF and ATP5PB and ATP5MF and ATP5PD and ATP5ME and ATP5MG and ATP5PF and ATP5MC3 or ATP5MG and NSF and ATP5MC1 and ATP5PF and ATP5PD and ATP5PB and ATP5MF and ATP5ME or NSF and ATP5MF and ATP5PD and ATP5PB and ATP5ME and ATP5MG and ATP5MC3 and ATP5PF or ATP5MG and ATP5MC3 and NSF and ATP5PD and ATP5PB and ATP5MF and ATP5PF and ATP5ME or NSF and ATP5MF and ATP5PD and ATP5PB and ATP5PF and ATP5ME and ATP5MC3 and ATP5MG or ATP5MG and ATP5MC2 and NSF and ATP5PD and ATP5PB and ATP5PF and ATP5MF and ATP5ME or NSF and ATP5PD and ATP5PB and ATP5PF and ATP5ME and ATP5MC1 and ATP5MG and ATP5MF or NSF and ATP5PB and ATP5PD and ATP5ME and ATP5MC1 and ATP5MG and ATP5PF and ATP5MF or ATP5MG and ATP5MC2 and NSF and ATP5PD and ATP5PF and ATP5MF and ATP5ME and ATP5PB or ATP5MG and NSF and ATP5PD and ATP5MF and ATP5PB and ATP5PF and ATP5ME and ATP5MC3 or NSF and ATP5MF and ATP5PD and ATP5ME and ATP5PB and ATP5MG and ATP5MC3 and ATP5PF or NSF and ATP5PD and ATP5ME and ATP5PB and ATP5MG and ATP5MC2 and ATP5MF and ATP5PF or ATP5MG and ATP5MC3 and NSF and ATP5PD and ATP5MF and ATP5PB and ATP5PF and ATP5ME or ATP5MG and NSF and ATP5PD and ATP5MC1 and ATP5PF and ATP5MF and ATP5ME and ATP5PB or ATP5MG and ATP5MC3 and NSF and ATP5PD and ATP5MF and ATP5PB and ATP5PF and ATP5ME or ATP5MG and ATP5MC2 and NSF and ATP5PD and ATP5PB and ATP5PF and ATP5MF and ATP5ME or ATP5MG and NSF and ATP5PD and ATP5MF and ATP5PB and ATP5PF and ATP5MC3 and ATP5ME or NSF and ATP5PD and ATP5PB and ATP5ME and ATP5MC1 and ATP5MG and ATP5PF and ATP5MF or NSF and ATP5PF and ATP5MF and ATP5PD and ATP5PB and ATP5ME and ATP5MG and ATP5MC3 or NSF and ATP5MF and ATP5PD and ATP5ME and ATP5MC1 and ATP5PB and ATP5MG)

5. Cytochrome c oxidase, mitochondrial Complex IV
   7.92 H+ [mitochondrion] + dioxygen [mitochondrion] + 4 Ferrocytochrome C [mitochondrion] => 4 H+ [cytosol] + 1.96 H2O [mitochondrion] + 4 Ferricytochrome c [mitochondrion] + 0.02 superoxide [mitochondrion]
   Genes: (COX8A) and (COX5B) and (COX7A2) and (COX4I1) and (COX7A2L) and (COX8C) and (MT-CO1) and (COX7C) and (COX7B) and (COX6A2) and (MT-CO2) and (COX5A) and (COX6C) and (COX6B2) and (MT-CO3) and (COX7B2) and (COX7A1) and (COX6B1) and (COX6A1) and (COX4I2)

6. CYOR-u10m
   2 H+ [mitochondrion] + 2 Ferricytochrome c [mitochondrion] + Ubiquinol-10 [mitochondrion] => 4 H+ [cytosol] + ubiquinone-10 [mitochondrion] + 2 Ferrocytochrome C [mitochondrion]
   Genes: UQCR10 or UQCR10 or UQCRB or UQCRH or UQCRQ or MT-CYB or UQCR11 or UQCRC1 or UQCRC2 or CYC1 or UQCRFS1

7. Cytochromecoxidase,mitochondrialComplexIV, EC 1.9.3.1
   8 H+ [mitochondrion] + dioxygen [mitochondrion] + 4 Ferrocytochrome C [mitochondrion] => 4 H+ [cytosol] + 2 H2O [mitochondrion] + 4 Ferricytochrome c [mitochondrion]

Genes: COX8A, COX5B, COX7A2, COX4I1, COX7A2L, COX8C, MT-CO1, COX7C, COX7B, COX6A2, MT-CO2, COX5A, COX6C, COX6B2, MT-CO3, COX7B2, COX7A1, COX6B1, COX6A1, COX4I2, UQCR10, UQCRB, UQCRH, UQCRQ, MT-CYB, UQCR11, UQCRC1, UQCRC2, CYC1, UQCRFS1, NDUFB9, NDUFS2, NDUFS1, NDUFA12, NDUFA6, NDUFB3, NDUFB4, NDUFS6, NDUFA3, NDUFC2, NDUFA1, NDUFS7, NDUFS8, NDUFC1, NDUFV3, NDUFA10, NDUFS5, NDUFB10, MT-ND3, NDUFS3, TUSC3, MT-ND6, MT-ND4L, NDUFB6, NDUFB1, NDUFA7, NDUFV1, NDUFA5, MT-ND4, COXFA4, NDUFA13, NDUFB8, NDUFA9, NDUFB5, NDUFA11, NDUFS4, NDUFB7, MT-ND2, NDUFA2, NDUFA8, NDUFB2, NDUFAB1, MT-ND1, MT-ND5, NDUFV2, PPA1, PPA2, ATP5F1A, ATP5F1C, ATP5F1D, ATP5F1B, ATP5F1E, ATP5MG, NSF, ATP5PD, ATP5MF, ATP5PB, ATP5PF, ATP5MC3, ATP5ME, ATP5MC1, ATP5MC2

Subsystem: Oxidative Phosphorylation